Glycine, serine and threonine metabolism in Lacticaseibacillus rhamnosus
Subsystem of Lactobacillus rhamnosus strain Lrh28 (Tjmoutinho/Lactobacillus), a genome-scale metabolic model of Lacticaseibacillus rhamnosus. It holds 20 reactions and 22 genes.
The model file names no subsystems; reactions are grouped by the subsystem or pathway that their identifiers have in BiGG, VMH, KEGG or MetaCyc, so a group may be only a fragment of its pathway.

- ATP + L-Aspartate ⇌ ADP + 4-Phospho-L-aspartate in the cytosol. ATP:L-aspartate 4-phosphotransferase (EC 2.7.2.4), encoded by 47715_._158_._peg_._1054 or 47715_._158_._peg_._1298.
- NADPH + H+ + 4-Phospho-L-aspartate → NADP + Phosphate + L-Aspartate4-semialdehyde in the cytosol. L-Aspartate-4-semialdehyde:NADP+ oxidoreductase (phosphorylating) (EC 1.2.1.11), encoded by 47715_._158_._peg_._1296 or 47715_._158_._peg_._1296.
- NAD + L-Homoserine ⇌ NADH + H+ + L-Aspartate4-semialdehyde in the cytosol. L-Homoserine:NAD+ oxidoreductase (EC 1.1.1.3), encoded by 47715_._158_._peg_._1055 or 47715_._158_._peg_._1055.
- NADP + L-Homoserine ⇌ NADPH + H+ + L-Aspartate4-semialdehyde in the cytosol. L-Homoserine:NADP+ oxidoreductase (EC 1.1.1.3), encoded by 47715_._158_._peg_._1055 or 47715_._158_._peg_._1055.
- ATP + Glycerate ⇌ ADP + H+ + 3-Phosphoglycerate in the cytosol. ATP:(R)-glycerate 3-phosphotransferase (EC 2.7.1.31), encoded by 47715_._158_._peg_._214.
- NAD + 3-Phosphoglycerate ⇌ NADH + H+ + 3-Phosphonooxypyruvate in the cytosol. 3-Phospho-D-glycerate:NAD+ 2-oxidoreductase (EC 1.1.1.95), encoded by 47715_._158_._peg_._307 or 47715_._158_._peg_._734.
- NADP + Glycerate ⇌ NADPH + H+ + Hydroxypyruvate in the cytosol. D-Glycerate:NADP+ 2-oxidoreductase (EC 1.1.1.79, 1.1.1.81), encoded by 47715_._158_._peg_._943 or 47715_._158_._peg_._943.
- NAD + Glycerate ⇌ NADH + H+ + Hydroxypyruvate in the cytosol. D-Glycerate:NAD+ 2-oxidoreductase (EC 1.1.1.26, 1.1.1.29, 1.1.1.81), encoded by 47715_._158_._peg_._943 or 47715_._158_._peg_._943 or 47715_._158_._peg_._943.
- ATP + L-Homoserine ⇌ ADP + H+ + O-Phospho-L-homoserine in the cytosol. ATP:L-homoserine O-phosphotransferase (EC 2.7.1.39), encoded by 47715_._158_._peg_._1057.
- H2O + O-Phospho-L-homoserine → Phosphate + L-Threonine in the cytosol. O-phospho-L-homoserine phosphate-lyase (adding water;L-threonine-forming) (EC 4.2.3.1, 4.2.99.2), encoded by 47715_._158_._peg_._1056.
- NADP + Choline ⇌ NADPH + H+ + Betaine aldehyde in the cytosol. rxn12191 (EC 1.1.1.-, 1.1.1.1), encoded by 47715_._158_._peg_._2145 or 47715_._158_._peg_._55.
- NAD + Choline ⇌ NADH + H+ + Betaine aldehyde in the cytosol. choline dehydrogenase (EC 1.1.1.1), encoded by 47715_._158_._peg_._2145 or 47715_._158_._peg_._55.
- H2O + Cystathionine → NH3 + L-Cysteine + 2-Oxobutyrate in the cytosol. L-cystathionine cysteine-lyase (deaminating; 2-oxobutanoate-forming) (EC 4.4.1.1), encoded by 47715_._158_._peg_._1871.
- S-Adenosyl-homocysteine + H+ + Sarcosine → S-Adenosyl-L-methionine + Glycine in the cytosol. S-Adenosyl-L-methionine:glycine N-methyltransferase (EC 2.1.1.156, 2.1.1.162, 2.1.1.20), no gene assigned.
- H2O + Glycine + 5-10-Methylenetetrahydrofolate ⇌ L-Serine + Tetrahydrofolate in the cytosol. 5,10-Methylenetetrahydrofolate:glycine hydroxymethyltransferase (EC 2.1.2.1), encoded by 47715_._158_._peg_._1371.
- L-Serine → NH3 + Pyruvate in the cytosol. L-serine ammonia-lyase (EC 4.2.1.13, 4.3.1.17, 4.3.1.19), encoded by 47715_._158_._peg_._1413 and 47715_._158_._peg_._1414.
- L-Serine + Indoleglycerol phosphate → H2O + L-Tryptophan + Glyceraldehyde3-phosphate in the cytosol. L-serine hydro-lyase [adding 1-C-(indol-3-yl)glycerol 3-phosphate; L-tryptophan and glyceraldehyde-3-phosphate-forming] (EC 4.2.1.20), encoded by (47715_._158_._peg_._1317 or 47715_._158_._peg_._1916) and 47715_._158_._peg_._1316.
- Tetrahydrofolate + S-Aminomethyldihydrolipoylprotein → NH3 + 5-10-Methylenetetrahydrofolate + Dihydrolipolprotein in the cytosol. S-aminomethyldihydrolipoylprotein:(6S)-tetrahydrofolate aminomethyltransferase (ammonia-forming) (EC 2.1.2.10), encoded by 47715_._158_._peg_._1389 or 47715_._158_._peg_._599.
- NAD + Dihydrolipolprotein ⇌ NADH + H+ + Lipoylprotein in the cytosol. dihydrolipoylprotein:NAD+ oxidoreductase (EC 1.8.1.4), encoded by 47715_._158_._peg_._1389 or 47715_._158_._peg_._1389.
- Glycine + L-Arginine ⇌ Ornithine + Glycocyamine in the cytosol. L-Arginine:glycine amidinotransferase (EC 2.1.4.1), encoded by 47715_._158_._peg_._2583.